Path2Models BMID000000141016: Zeatin biosynthesis
Organism: Thermodesulfobacterium sp. (strain OPB45)
1 reaction and 1 gene.
The model assigns no subsystems; reactions are grouped by the KEGG pathway of their KEGG reaction, so a group may be only a fragment of its pathway. Arrows are two-way because the pipeline did not curate directions.

reaction | equation | compartment | EC | gene rule | PMID
MNXR59223_i: delta2-isopentenyl-diphosphate:tRNA isopentenyltransferase | Dimethylallyl diphosphate + polynucleotide <=> diphosphate(3-) + tRNA containing 6-isopentenyladenosine | intracellular | 2.5.1.75, 2.5.1.8 | TOPB45_0219 | -